A KEGG organism pathway
Organism: Clavibacter nebraskensis (Prokaryotes > Bacteria > Actinomycetota > Clavibacter)
Genes are placed on KEGG's reference pathway by orthology. The organism may not use every step.

[Reactions]
  Hydrogen sulfide => L-Cysteine. O-Acetyl-L-serine + Hydrogen sulfide <=> L-Cysteine + Acetate (R00897, EC 2.5.1.47). Catalysed by cysteine synthase: cysK (CMN_00611).

[Other genes on the map]
  CMN_00089: thiosulfate dehydrogenase (quinone) large subunit [K16937; EC 1.8.5.2]

Name of this pathway: Sulfur cycle - Clavibacter nebraskensis
KEGG pathway cmc01320
Class: Pathway map

[Modules complete in this genome]
  Cysteine biosynthesis, serine => cysteine (M00021)
